Cardiolipin Biosynthesis CL(i-13:0/i-12:0/a-25:0/a-15:0) (SMP0056976, PW057897)

Organism: Homo sapiens
Category: Disease

Steps
1. NADH + Dihydroxyacetone phosphate + Hydrogen Ion => NAD + Glycerol 3-phosphate; enzyme: Glycerol-3-phosphate dehydrogenase [NAD(+)], cytoplasmic (GPD1)
2. Isotridecanoyl-CoA + Glycerol 3-phosphate => Coenzyme A + LPA(i-13:0/0:0); enzyme: Glycerol-3-phosphate acyltransferase 1, mitochondrial (GPAM)
3. LPA(i-13:0/0:0) + Isododecanoyl-CoA => Coenzyme A + PA(i-13:0/i-12:0); enzyme: 1-acyl-sn-glycerol-3-phosphate acyltransferase epsilon (AGPAT5)
4. Cytidine triphosphate + PA(i-13:0/i-12:0) => CDP-DG(i-13:0/i-12:0) + Pyrophosphate; enzyme: Phosphatidate cytidylyltransferase 2 (CDS2); EC 2.7.7.41
5. CDP-DG(i-13:0/i-12:0) + Glycerol 3-phosphate => Cytidine monophosphate + PGP(i-13:0/i-12:0); enzyme: CDP-diacylglycerol--glycerol-3-phosphate 3-phosphatidyltransferase, mitochondrial (PGS1); EC 2.7.8.5
6. Water + PGP(i-13:0/i-12:0) => PG(i-13:0/i-12:0) + Phosphate; enzyme: Phosphatidylglycerophosphatase and protein-tyrosine phosphatase 1 (PTPMT1)
7. PG(i-13:0/i-12:0) + CDP-DG(a-25:0/a-15:0) => Cytidine monophosphate + CL(i-13:0/i-12:0/a-25:0/a-15:0); enzyme: Cardiolipin synthase (CRLS1)

Linked pathways
Glycolysis via Dihydroxyacetone phosphate

Proteins
Phosphatidate cytidylyltransferase 2 (CDS2, O95674); Cardiolipin synthase (CRLS1, Q9UJA2); CDP-diacylglycerol--glycerol-3-phosphate 3-phosphatidyltransferase, mitochondrial (PGS1, Q32NB8); Glycerol-3-phosphate acyltransferase 1, mitochondrial (GPAM, Q9HCL2); Glycerol-3-phosphate dehydrogenase [NAD(+)], cytoplasmic (GPD1, P21695); Phosphatidylglycerophosphatase and protein-tyrosine phosphatase 1 (PTPMT1, Q8WUK0); 1-acyl-sn-glycerol-3-phosphate acyltransferase epsilon (AGPAT5, Q9NUQ2)

Metabolites
CDP-DG(a-25:0/a-15:0); CDP-DG(i-13:0/i-12:0); CL(i-13:0/i-12:0/a-25:0/a-15:0); Coenzyme A; Cytidine monophosphate; Cytidine triphosphate; Dihydroxyacetone phosphate; Glycerol 3-phosphate; Hydrogen Ion; Isododecanoyl-CoA; Isotridecanoyl-CoA; LPA(i-13:0/0:0); NAD; NADH; PA(i-13:0/i-12:0); PG(i-13:0/i-12:0); PGP(i-13:0/i-12:0); Phosphate; Pyrophosphate; Water

Summary
Cardiolipin (CL) is an important component of the inner mitochondrial membrane where it constitutes about 20% of the total lipid composition. It is essential for the optimal function of numerous enzymes that are involved in mitochondrial energy metabolism. (Wikipedia) Cardiolipin biosynthesis occurs mainly in the mitochondria, but there also exists an alternative synthesis route for CDP-diacylglycerol that takes place in the endoplasmic reticulum. This second route may supplement this pathway. All membrane-localized enzymes are coloured dark green in the image. First, dihydroxyacetone phosphate (or glycerone phosphate) from glycolysis is used by the cytosolic enzyme glycerol-3-phosphate dehydrogenase [NAD(+)] to synthesize sn-glycerol 3-phosphate. Second, the mitochondrial outer membrane enzyme glycerol-3-phosphate acyltransferase esterifies an acyl-group to the sn-1 position of sn-glycerol 3-phosphate to form 1-acyl-sn-glycerol 3-phosphate (lysophosphatidic acid or LPA). Third, the enzyme 1-acyl-sn-glycerol-3-phosphate acyltransferase converts LPA into phosphatidic acid (PA or 1,2-diacyl-sn-glycerol 3-phosphate) by esterifying an acyl-group to the sn-2 position of the glycerol backbone. PA is then transferred to the inner mitochondrial membrane to continue cardiolipin synthesis. Fourth, magnesium-dependent phosphatidate cytidylyltransferase catalyzes the conversion of PA into CDP-diacylglycerol. Fifth, CDP-diacylglycerol--glycerol-3-phosphate 3-phosphatidyltransferase synthesizes phosphatidylglycerophosphate (PGP). Sixth, phosphatidylglycerophosphatase and protein-tyrosine phosphatase dephosphorylates PGP to form phosphatidylglycerol (PG). Last, cardiolipin synthase catalyzes the synthesis of cardiolipin by transferring a phosphatidyl group from a second CDP-diacylglycerol to PG. It requires a divalent metal cation cofactor. Newly synthesized cardiolipins undergo remodeling, a process carried out by the enzyme tafazzin. A mutated tafazzin gene disrupts this post-synthetic remodeling and causes Barth syndrome (BTHS), an X-linked human disease (PMID: 16973164). BTHS patients seem to lack acyl specificity and consequently, many potential cardiolipin species can exist (PMID: 16226238).

References
PMID 16678169, PMID 21173190, PMID 22409430, PMID 18238778, PMID 16460752, PMID 24549054, PMID 7772607, PMID 14702039, PMID 17974005